Membrane Lipid Metabolism in an organism or community that the file does not name
Subsystem of SRR9274711.asm1 (Gibbons-Lab/2021_microbiome_course_data), a genome-scale metabolic model of an organism or community that the file does not name. It holds 33 reactions and 4 genes.
The model file names no subsystems; reactions are grouped by the subsystem or pathway that their identifiers have in BiGG, VMH, KEGG or MetaCyc, so a group may be only a fragment of its pathway.

1. Acetyl-CoA C-acyltransferase (butanoyl-CoA) (r), EC 2.3.1.16, 2.3.1.9
   Acetyl-CoA + Butanoyl-CoA <-> 3-Oxohexanoyl-CoA + CoA  (cytosol)

2. 3-hydroxyacyl-CoA dehydrogenase (3-oxohexanoyl-CoA), EC 1.1.1.211, 1.1.1.35
   3-Oxohexanoyl-CoA + H+ + NADH <-> (S)-3-Hydroxyhexanoyl-CoA + NAD+  (cytosol)
   Genes: k141_8_70

3. 3-hydroxyacyl-CoA dehydratase (3-hydroxyhexanoyl-CoA), EC 4.2.1.17, 4.2.1.74
   (S)-3-Hydroxyhexanoyl-CoA <-> H2O + Trans-Hex-2-enoyl-CoA  (cytosol)
   Genes: k141_8_70

4. Acyl-CoA dehydrogenase (hexanoyl-CoA), EC 1.3.99.3
   FAD + Hexanoyl-CoA (n-C6:0CoA) <-> FADH2 + Trans-Hex-2-enoyl-CoA  (cytosol)

5. 3-hydroxyacyl-CoA dehydrogenase (3-oxohexanoyl-CoA), EC 1.1.1.211, 1.1.1.35
   (S)-3-Hydroxyhexanoyl-CoA + NAD+ -> 3-Oxohexanoyl-CoA + H+ + NADH  (cytosol)
   Genes: k141_8_70

6. Acetyl-CoA C-acyltransferase (octanoyl-CoA) (r), EC 2.3.1.16, 2.3.1.9
   Acetyl-CoA + Octanoyl-CoA (n-C8:0CoA) <-> 3-Oxodecanoyl-CoA + CoA  (cytosol)

7. 3-hydroxyacyl-CoA dehydrogenase (3-oxodecanoyl-CoA), EC 1.1.1.211, 1.1.1.35
   3-Oxodecanoyl-CoA + H+ + NADH <-> (S)-3-Hydroxydecanoyl-CoA + NAD+  (cytosol)
   Genes: k141_8_70

8. 3-hydroxyacyl-CoA dehydratase (3-hydroxydecanoyl-CoA), EC 4.2.1.17, 4.2.1.74
   (S)-3-Hydroxydecanoyl-CoA <-> Trans-Dec-2-enoyl-CoA + H2O  (cytosol)
   Genes: k141_8_70

9. 3-hydroxyacyl-CoA dehydrogenase (3-oxodecanoyl-CoA), EC 1.1.1.211, 1.1.1.35
   (S)-3-Hydroxydecanoyl-CoA + NAD+ -> 3-Oxodecanoyl-CoA + H+ + NADH  (cytosol)
   Genes: k141_8_70

10. Acetyl-CoA carboxylase, EC 6.4.1.2
   Acetyl-CoA + ATP + Bicarbonate -> ADP + H+ + Malonyl CoA + Phosphate  (cytosol)
   Genes: k141_31_7 or k141_31_8 or (k141_31_7 and k141_31_8)

11. Malonyl-CoA-ACP transacylase, EC 2.3.1.-, 2.3.1.0, 2.3.1.39, 2.3.1.85, 2.3.1.86
   Acyl carrier protein + Malonyl CoA <-> CoA + Malonyl-[acyl-carrier protein]  (cytosol)
   Genes: k141_31_6

12. 3-cis-2-trans-enoyl-CoA isomerase, EC 5.3.3.8
   Tetradecenoyl-CoA (n-C14:1CoA) <-> Trans-Tetradec-2-enoyl-CoA  (cytosol)
   Genes: k141_8_70

13. 3-hydroxyacyl-CoA dehydratase (3-hydroxytetradecanoyl-CoA), EC 4.2.1.17, 4.2.1.74
   (S)-3-Hydroxytetradecanoyl-CoA <-> H2O + Trans-Tetradec-2-enoyl-CoA  (cytosol)
   Genes: k141_8_70

14. 3-cis-2-trans-enoyl-CoA isomerase, EC 5.3.3.8
   Hexadecenoyl-CoA (n-C16:1CoA) <-> Trans-Hexadec-2-enoyl-CoA  (cytosol)
   Genes: k141_8_70

15. 3-hydroxyacyl-CoA dehydratase (3-hydroxyhexadecanoyl-CoA), EC 4.2.1.17, 4.2.1.74
   (S)-3-Hydroxyhexadecanoyl-CoA <-> H2O + Trans-Hexadec-2-enoyl-CoA  (cytosol)
   Genes: k141_8_70

16. 3-cis-2-trans-enoyl-CoA isomerase, EC 5.3.3.8
   Octadecenoyl-CoA (n-C18:1CoA) <-> Trans-Octadec-2-enoyl-CoA  (cytosol)
   Genes: k141_8_70

17. 3-hydroxyacyl-CoA dehydratase (3-hydroxyoctadecanoyl-CoA), EC 4.2.1.134, 4.2.1.17
   (S)-3-Hydroxyoctadecanoyl-CoA <-> H2O + Trans-Octadec-2-enoyl-CoA  (cytosol)
   Genes: k141_8_70

18. 3-hydroxyacyl-CoA dehydratase (3-hydroxypentanoyl-CoA)
   3-Hydroxypentoyl-CoA <-> H2O + Pent-2-enoyl-CoA  (cytosol)
   Genes: k141_8_70

19. 3-hydroxyacyl-CoA dehydratase (3-hydroxybutanoyl-CoA), EC 4.2.1.150, 4.2.1.17, 4.2.1.55
   (S)-3-Hydroxybutanoyl-CoA <-> Crotonoyl-CoA + H2O  (cytosol)
   Genes: k141_8_70

20. 3-hydroxyacyl-CoA dehydratase (3-hydroxyoctanoyl-CoA), EC 4.2.1.17, 4.2.1.74
   (S)-3-Hydroxyoctanoyl-CoA <-> H2O + Trans-Oct-2-enoyl-CoA  (cytosol)
   Genes: k141_8_70

21. 3-hydroxyacyl-CoA dehydratase (3-hydroxydodecanoyl-CoA), EC 4.2.1.17, 4.2.1.74
   (S)-3-Hydroxydodecanoyl-CoA <-> Trans-Dodec-2-enoyl-CoA + H2O  (cytosol)
   Genes: k141_8_70

22. 3-hydroxyacyl-CoA dehydrogenase (acetoacetyl-CoA), EC 1.1.1.35
   Acetoacetyl-CoA + H+ + NADH <-> (S)-3-Hydroxybutanoyl-CoA + NAD+  (cytosol)
   Genes: k141_8_70

23. 3-hydroxyacyl-CoA dehydrogenase (acetoacetyl-CoA), EC 1.1.1.35
   (S)-3-Hydroxybutanoyl-CoA + NAD+ -> Acetoacetyl-CoA + H+ + NADH  (cytosol)
   Genes: k141_8_70

24. 3-hydroxyacyl-CoA dehydrogenase (3-oxooctanoyl-CoA), EC 1.1.1.211, 1.1.1.35
   3-Oxooctanoyl-CoA + H+ + NADH <-> (S)-3-Hydroxyoctanoyl-CoA + NAD+  (cytosol)
   Genes: k141_8_70

25. 3-hydroxyacyl-CoA dehydrogenase (3-oxooctanoyl-CoA), EC 1.1.1.211, 1.1.1.35
   (S)-3-Hydroxyoctanoyl-CoA + NAD+ -> 3-Oxooctanoyl-CoA + H+ + NADH  (cytosol)
   Genes: k141_8_70

26. 3-hydroxyacyl-CoA dehydrogenase (3-oxododecanoyl-CoA), EC 1.1.1.211, 1.1.1.35
   3-Oxododecanoyl-CoA + H+ + NADH <-> (S)-3-Hydroxydodecanoyl-CoA + NAD+  (cytosol)
   Genes: k141_8_70

27. 3-hydroxyacyl-CoA dehydrogenase (3-oxododecanoyl-CoA), EC 1.1.1.211, 1.1.1.35
   (S)-3-Hydroxydodecanoyl-CoA + NAD+ -> 3-Oxododecanoyl-CoA + H+ + NADH  (cytosol)
   Genes: k141_8_70

28. 3-hydroxyacyl-CoA dehydrogenase (3-oxotetradecanoyl-CoA), EC 1.1.1.211, 1.1.1.35
   3-Oxotetradecanoyl-CoA + H+ + NADH <-> (S)-3-Hydroxytetradecanoyl-CoA + NAD+  (cytosol)
   Genes: k141_8_70

29. 3-hydroxyacyl-CoA dehydrogenase (3-oxotetradecanoyl-CoA), EC 1.1.1.211, 1.1.1.35
   (S)-3-Hydroxytetradecanoyl-CoA + NAD+ -> 3-Oxotetradecanoyl-CoA + H+ + NADH  (cytosol)
   Genes: k141_8_70

30. 3-hydroxyacyl-CoA dehydrogenase (3-oxohexadecanoyl-CoA), EC 1.1.1.211, 1.1.1.35
   3-Oxohexadecanoyl-CoA + H+ + NADH <-> (S)-3-Hydroxyhexadecanoyl-CoA + NAD+  (cytosol)
   Genes: k141_8_70

31. 3-hydroxyacyl-CoA dehydrogenase (3-oxohexadecanoyl-CoA), EC 1.1.1.211, 1.1.1.35
   (S)-3-Hydroxyhexadecanoyl-CoA + NAD+ -> 3-Oxohexadecanoyl-CoA + H+ + NADH  (cytosol)
   Genes: k141_8_70

32. 3-hydroxyacyl-CoA dehydrogenase (3-oxooctadecanoyl-CoA), peroxisomal, EC 1.1.1.35
   3-Oxooctadecanoyl-CoA + H+ + NADH <-> (S)-3-Hydroxyoctadecanoyl-CoA + NAD+  (cytosol)
   Genes: k141_8_70

33. 3-hydroxyacyl-CoA dehydrogenase (3-oxooctadecanoyl-CoA), EC 1.1.1.35
   (S)-3-Hydroxyoctadecanoyl-CoA + NAD+ -> 3-Oxooctadecanoyl-CoA + H+ + NADH  (cytosol)
   Genes: k141_8_70